Starch and sucrose metabolism in Synechococcus elongatus PCC 7942 = FACHB-805
Subsystem of iMS837_ALA_glucose (SBGlab/GEM-Synechococcus-elongatus-PCC-7942-iMS837), a genome-scale metabolic model of Synechococcus elongatus PCC 7942 = FACHB-805. It holds 4 reactions and 5 genes.
The model file names no subsystems; reactions are grouped by the subsystem or pathway that their identifiers have in BiGG, VMH, KEGG or MetaCyc, so a group may be only a fragment of its pathway.

- 4 Orthophosphate + branching glycogen 4 units -> 4 D-Glucose 1-phosphate in the cytosol. glycogen phosphorylase 4 units, encoded by Synpcc7942_0244.
- 4 Orthophosphate + glycogen 4 units linear glucan -> 4 D-Glucose 1-phosphate in the cytosol. glycogen phosphorylase 4 units, encoded by Synpcc7942_0244.
- branching glycogen 4 units <-> glycogen 4 units linear glucan in the cytosol. glycogen debranching enzyme, encoded by Synpcc7942_0086 and Synpcc7942_1019.
- glycogen 4 units linear glucan <-> branching glycogen 4 units in the cytosol. 1 4 alpha glucan branching enzyme, encoded by Synpcc7942_1085 or Synpcc7942_1889.

Genes: Synpcc7942_0244, Synpcc7942_0086, Synpcc7942_1019, Synpcc7942_1085, Synpcc7942_1889